Ethylbenzene degradation in Marivirga tractuosa (strain ATCC 23168 / DSM 4126 / NBRC 15989 / NCIMB 1408 / VKM B-1430 / H-43)
Subsystem of Path2Models BMID000000140494, a genome-scale metabolic model of Marivirga tractuosa (strain ATCC 23168 / DSM 4126 / NBRC 15989 / NCIMB 1408 / VKM B-1430 / H-43). It holds 1 reaction and 1 gene.
The model assigns no subsystems; reactions are grouped by the KEGG pathway of their KEGG reaction, so a group may be only a fragment of its pathway. Arrows are two-way because the pipeline did not curate directions.

- CoA + 3-oxo-3-phenylpropionyl-CoA ⇌ acetyl-CoA(4-) + benzoyl-CoA in the intracellular. R05506 (EC 2.3.1.-, 2.3.1.16), encoded by Ftrac_1684.